Organism: Homo sapiens
Category: Metabolite Pathway / Metabolic

Description
A triglyceride (TG, triacylglycerol, TAG, or triacylglyceride) is an ester derived from glycerol and three fatty acids. Triglycerides are the main constituents of body fat in humans and other animals, as well as vegetable fat. They are also present in the blood to enable the bidirectional transference of adipose fat and blood glucose from the liver, and are a major component of human skin oils. (Wikipedia) De novo biosynthesis of triglycerides is also known as the phosphatidic acid pathway, and it is mainly associated with the liver and adipose tissue. All membrane-localized enzymes are coloured dark green in the image. First, dihydroxyacetone phosphate (or glycerone phosphate) from glycolysis is used by the cytosolic enzyme glycerol-3-phosphate dehydrogenase [NAD(+)] to synthesize sn-glycerol 3-phosphate. Second, the mitochondrial outer membrane enzyme glycerol-3-phosphate acyltransferase esterifies an acyl-group to the sn-1 position of sn-glycerol 3-phosphate to form 1-acyl-sn-glycerol 3-phosphate (lysophosphatidic acid or LPA). The next three steps are localized to the endoplasmic reticulum membrane. The enzyme 1-acyl-sn-glycerol-3-phosphate acyltransferase converts LPA into phosphatidic acid (1,2-diacyl-sn-glycerol 3-phosphate) by esterifying an acyl-group to the sn-2 position of the glycerol backbone. Next, magnesium-dependent phosphatidate phosphatase catalyzes the conversion of phosphatidic acid into diacylglycerol. Last, the enzyme diacylglycerol O-acyltransferase synthesizes triacylglycerol from diacylglycerol and a fatty acyl-CoA.

Proteins
Glycerol-3-phosphate acyltransferase 1, mitochondrial (GPAM, Q9HCL2); Glycerol-3-phosphate dehydrogenase [NAD(+)], cytoplasmic (GPD1, P21695); 1-acyl-sn-glycerol-3-phosphate acyltransferase alpha (AGPAT1, Q99943); Diacylglycerol O-acyltransferase 1 (DGAT1, O75907); Phosphatidate phosphatase LPIN1 (LPIN1, Q14693)

Metabolites
Coenzyme A; DG(15:0/22:6(4Z,7Z,10Z,13Z,16Z,19Z)/0:0); Dihydroxyacetone phosphate; Docosahexaenoyl-CoA; Glycerol 3-phosphate; Hydrogen Ion; LPA(15:0/0:0); NAD; NADH; PA(15:0/22:6(4Z,7Z,10Z,13Z,16Z,19Z)); Pentadecanoyl-CoA; Phosphate; TG(15:0/22:6(4Z,7Z,10Z,13Z,16Z,19Z)/15:0); Water

Reactions and transport
1. NADH + Dihydroxyacetone phosphate + Hydrogen Ion => NAD + Glycerol 3-phosphate; catalysed by Glycerol-3-phosphate dehydrogenase [NAD(+)], cytoplasmic (GPD1)
2. Pentadecanoyl-CoA + Glycerol 3-phosphate => Coenzyme A + LPA(15:0/0:0); catalysed by Glycerol-3-phosphate acyltransferase 1, mitochondrial (GPAM)
3. Docosahexaenoyl-CoA + LPA(15:0/0:0) => Coenzyme A + PA(15:0/22:6(4Z,7Z,10Z,13Z,16Z,19Z)); catalysed by 1-acyl-sn-glycerol-3-phosphate acyltransferase alpha (AGPAT1)
4. Water + PA(15:0/22:6(4Z,7Z,10Z,13Z,16Z,19Z)) => DG(15:0/22:6(4Z,7Z,10Z,13Z,16Z,19Z)/0:0) + Phosphate; catalysed by Phosphatidate phosphatase LPIN1 (LPIN1)
5. DG(15:0/22:6(4Z,7Z,10Z,13Z,16Z,19Z)/0:0) + Pentadecanoyl-CoA => Coenzyme A + TG(15:0/22:6(4Z,7Z,10Z,13Z,16Z,19Z)/15:0); catalysed by Diacylglycerol O-acyltransferase 1 (DGAT1)

Linked pathways
Glycolysis via Dihydroxyacetone phosphate

References
PMID 18238778, PMID 21873652, PMID 16214399, PMID 8944226, PMID 24549054, PMID 7772607, PMID 14702039, PMID 17974005

Pathway: De Novo Triacylglycerol Biosynthesis TG(15:0/22:6(4Z,7Z,10Z,13Z,16Z,19Z)/15:0) (SMP0017588, PW018463)